ELEG2014-04.16 (ImNotaGit/MTA): histidine metabolism
Organism: an organism or community that the file does not name
8 reactions and 4 genes.

1. RXN 7587 c (R_RXN_7587_c)
   4-imidazolone-5-propionate + H2O + proton -> formyl-isoglutamine  (cytosol)
   Note: Synonyms: none
Spontaneous reaction
citations:

2. RXN 7592 c (R_RXN_7592_c)
   formyl-isoglutamine + H2O -> formate + L-isoglutamine  (cytosol)
   Note: Synonyms: none
Spontaneous reaction
citations:

3. Imidazolonepropionase (R_IZPN_c), EC 3.5.2.7
   4-imidazolone-5-propionate + H2O + proton <-> N-formimino-L-glutamate  (cytosol)
   Genes: T12A2.1
   Note: Synonyms: Imidazolone-5-propionate hydrolase
proteins: T12A2.1
citations:

4. Urocanate hydratase (R_URCN_c), EC 4.2.1.49
   4-imidazolone-5-propionate + proton <-> urocanate + H2O  (cytosol)
   Genes: Y51H4A.7
   Note: Synonyms: Imidazolonepropionate hydrolase, Urocanase
proteins: Y51H4A.7
citations:

5. L-histidine carboxy-lyase (R_RXN909_42_c), EC 4.1.1.28
   proton + L-histidine -> histamine + CO2  (cytosol)
   Genes: C05D2.3
   Evidence: PMID 14551910, 11099034
   Note: Synonyms: none
proteins: C05D2.3
citations:

6. RXN 7593 c (R_RXN_7593_c)
   4-imidazolone-5-propionate + H2O + 2 proton + oxygen -> ammonia + 4-oxoglutaramate + formate  (cytosol)
   Note: Synonyms: none
Spontaneous reaction
citations:

7. RXN 7594 c (R_RXN_7594_c)
   H2O + 4-oxoglutaramate <-> 2-oxoglutarate + ammonia + proton  (cytosol)
   Note: Synonyms: none
Spontaneous reaction
citations:

8. Histidine ammonia-lyase (R_HISD_c), EC 4.3.1.3
   L-histidine -> urocanate + ammonia + proton  (cytosol)
   Genes: F47B10.2
   Note: Synonyms: Histidine alpha-deaminase, Histidase, Histidinase
proteins: F47B10.2
citations: